One subsystem of Published model iYL1228, a genome-scale metabolic model of Klebsiella pneumoniae subsp. pneumoniae MGH 78578: 2 reactions and 2 genes.
The model file names no subsystems; reactions are grouped by the subsystem or pathway that their identifiers have in BiGG, VMH, KEGG or MetaCyc, so a group may be only a fragment of its pathway.

1. aconitate isomerase (spontaneous), EC 5.3.3.7
   trans-Aconitate <-> cis-Aconitate  (cytoplasm)
   Genes: KPN_SPONT

2. Trans-aconitate methyltransferase, EC 2.1.1.144
   trans-Aconitate + S-Adenosyl-L-methionine -> E-3-carboxy-2-pentenedioate 6-methyl ester + S-Adenosyl-L-homocysteine  (cytoplasm)
   Genes: KPN_01646

Subsystem: Alternate Carbon